One subsystem of KBase model GCF_001693385.1, a genome-scale metabolic model of Bradyrhizobium icense: 6 reactions and 11 genes.
The model file names no subsystems; reactions are grouped by the subsystem or pathway that their identifiers have in BiGG, VMH, KEGG or MetaCyc, so a group may be only a fragment of its pathway.

reaction | equation | compartment | EC | gene rule | PMID
dTTP:alpha-D-glucose-1-phosphate thymidylyltransferase | Glucose-1-phosphate + TTP <-> PPi + dTDPglucose | cytosol | 2.7.7.24 | LMTR13_RS25010 and LMTR13_RS10735 | -
dTDPglucose 4,6-hydro-lyase | dTDPglucose -> H2O + dTDP-4-oxo-6-deoxy-D-glucose | cytosol | 4.2.1.46 | LMTR13_RS08860 and LMTR13_RS10740 and LMTR13_RS28230 | -
dTDP-4-dehydro-6-deoxy-D-glucose 3,5-epimerase | dTDP-4-oxo-6-deoxy-D-glucose <-> dTDP-4-oxo-L-rhamnose | cytosol | 5.1.3.13 | LMTR13_RS09675 | -
dTDP-6-deoxy-L-mannose:NADP+ 4-oxidoreductase | NADPH + H+ + dTDP-4-oxo-L-rhamnose -> NADP + dTDP-rhamnose | cytosol | 1.1.1.133 | - | -
1D-myo-Inositol 3-phosphate phosphohydrolase | H2O + Inositol 3-phosphate -> Phosphate + L-Inositol | cytosol | 3.1.3.25 | LMTR13_RS03815 | -
myo-Inositol:NAD+ 2-oxidoreductase | NAD + L-Inositol <-> NADH + H+ + 2-Inosose | cytosol | 1.1.1.18 | LMTR13_RS13720 and LMTR13_RS10760 and LMTR13_RS28220 and LMTR13_RS08400 | -

Subsystem: Streptomycin biosynthesis